penicillin breakdown in an organism or community that the file does not name
Subsystem of iECIAI1_1343 (SBRG/bigg_models_data), a genome-scale metabolic model of an organism or community that the file does not name. It holds 3 reactions and 5 genes.
The model file names no subsystems; reactions are grouped by the subsystem or pathway that their identifiers have in BiGG, VMH, KEGG or MetaCyc, so a group may be only a fragment of its pathway.

1. Penicillin transport via outer membrane porin
   Penicillin G C16H18N2O4S [extracellular] <=> Penicillin G C16H18N2O4S [periplasm]
   Genes: ECIAI1_0280 or ECIAI1_0970 or ECIAI1_1376 or ECIAI1_2299

2. Penicillin Amidase, EC 3.5.1.11
   H2O + Penicillin G C16H18N2O4S <=> 6 Aminopenicillanic acid C8H12N2O3S + Phenylacetic acid  (periplasm)
   Genes: ECIAI1_4561

3. 6 aminopenicillanic acid transport via outer membrane porin
   6 Aminopenicillanic acid C8H12N2O3S [extracellular] <=> 6 Aminopenicillanic acid C8H12N2O3S [periplasm]
   Genes: ECIAI1_0280 or ECIAI1_0970 or ECIAI1_1376 or ECIAI1_2299

Genes: ECIAI1_0280, ECIAI1_0970, ECIAI1_1376, ECIAI1_2299, ECIAI1_4561